Cell wall biosynthesis in Salmonella enterica subsp enterica serovar Paratyphi A str GZ9A00052
Subsystem of AGORA2 Salmonella enterica subsp enterica serovar Paratyphi A str GZ9A00052, a genome-scale metabolic model of Salmonella enterica subsp enterica serovar Paratyphi A str GZ9A00052, version 2.01. It holds 35 reactions and 23 genes.

reaction | equation | compartment | EC | gene rule | PMID
Ethanolamine ammonia-lyase | Ethanolamine → Acetaldehyde + Ammonium | cytosol | 4.3.1.7 | GZSPA_RS08610 or GZSPA_RS08615 | -
glucosamine-1-phosphate N-acetyltransferase | Acetyl-CoA + D-Glucosamine 1-phosphate → N-Acetyl-D-glucosamine 1-phosphate + CoA + H+ | cytosol | 2.3.1.157 | 1072569.3.3883_5_4.peg | -
glutamine synthetase (uaaAgld) | ATP + Ammonium + Undecaprenyl-diphospho-N-acetylmuramoyl-(N-acetylglucosamine)-L-alanyl-D-glutamyl-L-lysyl-D-alanyl-D-alanine → ADP + H+ + phosphate + Undecaprenyl-diphospho-N-acetylmuramoyl-(N-acetylglucosamine)-L-alanyl-D-glutaminyl-L-lysyl-D-alanyl-D-alanine | cytosol | 6.3.1.2 | GZSPA_RS24185 | -
Hexadecanoyl(palmitoyl)-glycerol-3-phosphate O-acyltransferase | Glycerol 3-phosphate + fa6coa,Iso-C16:0 CoA Isohexadecanoyl-CoA ⇌ 1-hexadecanoyl-sn-glycerol 3-phosphate + CoA | cytosol | - | GZSPA_RS25250 or (GZSPA_RS14185 and GZSPA_RS20725) | -
phosphoglucosamine mutase | D-Glucosamine 1-phosphate ⇌ D-Glucosamine 6-phosphate | cytosol | 5.4.2.10 | 1072569.3.3296_3.peg | -
Stearoyl-glycerol-3-phosphate O-acyltransferase | Glycerol 3-phosphate + Stearoyl-CoA (n-C18:0CoA) → 1-octadecanoyl-sn-glycerol 3-phosphate + CoA | cytosol | - | GZSPA_RS25250 or (GZSPA_RS14185 and GZSPA_RS20725) | -
Tetradecanoyl-CoA(myristoyl)-glycerol-3-phosphate O-acyltransferase | Glycerol 3-phosphate + Tetradecanoyl-CoA (n-C14:0CoA) ⇌ 1-tetradecanoyl-sn-glycerol 3-phosphate + CoA | cytosol | - | GZSPA_RS25250 or (GZSPA_RS20725 and GZSPA_RS14185) | -
dTDP-4-amino-4,6-dideoxy-D-glucose transaminase | dTDP-4-dehydro-6-deoxy-alpha-D-glucose(2-) + L-glutamate → 2-Oxoglutarate + dTDP-4-amino-4,6-dideoxy-D-galactose | cytosol | 2.6.1.59 | GZSPA_RS23835 | -
dTDP-4-amino-4,6-dideoxy-D-glucose acetyltransferase | Acetyl-CoA + dTDP-4-amino-4,6-dideoxy-D-galactose → CoA + dTDP-4-acetamido-4,6-dideoxy-D-galactose + H+ | cytosol | 2.3.1.210 | GZSPA_RS23830 | -
DTDP-4-Dehydrorhamnose 3, 5-Epimerase | dTDP-4-dehydro-6-deoxy-alpha-D-glucose(2-) → dTDP-4-dehydro-6-deoxy-L-mannose(2-) | cytosol | 5.1.3.13 | GZSPA_RS10250 | -
myristoyl-lipoteichoic acid synthesis (n=24), linked, N-acetylglucosamine substituted | Myristoyllipoteichoic acid (n=24), linked, unsubstituted + 24 UDP-N-acetyl-alpha-D-glucosamine(2-) ⇌ 24 H+ + Myristoyllipoteichoic acid (n=24), linked, N-acetyl-D-glucosamine + 24 UDP | cytosol | 2.7.8.- | GZSPA_RS23800 | -
palmitoyl-lipoteichoic acid synthesis (n=24), linked, N-acetylglucosamine substituted | Palmitoyllipoteichoic acid (n=24), linked, unsubstituted + 24 UDP-N-acetyl-alpha-D-glucosamine(2-) ⇌ 24 H+ + Palmitoyllipoteichoic acid (n=24), linked, N-acetyl-D-glucosamine + 24 UDP | cytosol | 2.7.8.- | GZSPA_RS23800 | -
stearoyl-lipoteichoic acid synthesis (n=24), linked, N-acetylglucosamine substituted | Stearoyllipoteichoic acid (n=24), linked, unsubstituted + 24 UDP-N-acetyl-alpha-D-glucosamine(2-) ⇌ 24 H+ + Stearoyllipoteichoic acid (n=24), linked, N-acetyl-D-glucosamine + 24 UDP | cytosol | 2.7.8.- | GZSPA_RS23800 | -
anteisopentadecanoyl-lipoteichoic acid synthesis (n=24), linked, N-acetylglucosamine substituted | Anteisopentadecanoyllipoteichoic acid (n=24), linked, unsubstituted + 24 UDP-N-acetyl-alpha-D-glucosamine(2-) ⇌ Anteisopentadecanoyllipoteichoic acid (n=24), linked, N-acetyl-D-glucosamine + 24 H+ + 24 UDP | cytosol | 2.7.8.- | GZSPA_RS23800 | -
anteisoheptadecanoyl-lipoteichoic acid synthesis (n=24), linked, N-acetylglucosamine substituted | Anteisoheptadecanoyllipoteichoic acid (n=24), linked, unsubstituted + 24 UDP-N-acetyl-alpha-D-glucosamine(2-) ⇌ Anteisoheptadecanoyllipoteichoic acid (n=24), linked, N-acetyl-D-glucosamine + 24 H+ + 24 UDP | cytosol | 2.7.8.- | GZSPA_RS23800 | -
isotetradecanoyl-lipoteichoic acid synthesis (n=24), linked, N-acetylglucosamine substituted | Isotetradecanoyllipoteichoic acid (n=24), linked, unsubstituted + 24 UDP-N-acetyl-alpha-D-glucosamine(2-) ⇌ 24 H+ + Isotetradecanoyllipoteichoic acid (n=24), linked, N-acetyl-D-glucosamine + 24 UDP | cytosol | 2.7.8.- | GZSPA_RS23800 | -
isopentadecanoyl-lipoteichoic acid synthesis (n=24), linked, N-acetylglucosamine substituted | Isopentadecanoyllipoteichoic acid (n=24), linked, unsubstituted + 24 UDP-N-acetyl-alpha-D-glucosamine(2-) ⇌ 24 H+ + Isopentadecanoyllipoteichoic acid (n=24), linked, N-acetyl-D-glucosamine + 24 UDP | cytosol | 2.7.8.- | GZSPA_RS23800 | -
isohexadecanoyl-lipoteichoic acid synthesis (n=24), linked, N-acetylglucosamine substituted | Isohexadecanoyllipoteichoic acid (n=24), linked, unsubstituted + 24 UDP-N-acetyl-alpha-D-glucosamine(2-) ⇌ 24 H+ + Isohexadecanoyllipoteichoic acid (n=24), linked, N-acetyl-D-glucosamine + 24 UDP | cytosol | 2.7.8.- | GZSPA_RS23800 | -
isoheptadecanoyl-lipoteichoic acid synthesis (n=24), linked, N-acetylglucosamine substituted | Isoheptadecanoyllipoteichoic acid (n=24), linked, unsubstituted + 24 UDP-N-acetyl-alpha-D-glucosamine(2-) ⇌ 24 H+ + Isoheptadecanoyllipoteichoic acid (n=24), linked, N-acetyl-D-glucosamine + 24 UDP | cytosol | 2.7.8.- | GZSPA_RS23800 | -
UDP-N-acetylenolpyruvoylglucosamine reductase | H+ + NADPH + UDP-N-acetyl-3-O-(1-carboxyvinyl)-D-glucosamine → NADP+ + UDP-N-acetylmuramate | cytosol | 1.1.1.158 | GZSPA_RS24930 | -
UDP-N-acetylmuramoyl-L-alanine synthetase | L-alanine + ATP + UDP-N-acetylmuramate → ADP + H+ + phosphate + UDP-N-acetylmuramoyl-L-alanine | cytosol | 6.3.2.8 | GZSPA_RS07340 | -
UDP-N-acetylmuramoyl-L-alanyl-D-glutamate synthetase | ATP + D-Glutamate + UDP-N-acetylmuramoyl-L-alanine → ADP + H+ + phosphate + UDP-N-acetylmuramoyl-L-alanyl-D-glutamate | cytosol | 6.3.2.9 | GZSPA_RS07325 | -
UDP-N-acetylmuramoyl-L-alanyl-D-glutamyl-meso-2,6-diaminopimelate synthetase | meso-2,6-Diaminoheptanedioate + ATP + UDP-N-acetylmuramoyl-L-alanyl-D-glutamate → ADP + H+ + phosphate + UDP-N-acetylmuramoyl-L-alanyl-D-gamma-glutamyl-meso-2,6-diaminopimelate | cytosol | 6.3.2.13 | GZSPA_RS07310 | -
UDP-N-acetylmuramoyl-L-alanyl-D-glutamyl-meso-2,6-diaminopimeloyl-D-alanyl-D-alanine synthetase | D-Alanyl-D-alanine + ATP + UDP-N-acetylmuramoyl-L-alanyl-D-gamma-glutamyl-meso-2,6-diaminopimelate → ADP + H+ + phosphate + UDP-N-acetylmuramoyl-L-alanyl-D-glutamyl-meso-2,6-diaminopimeloyl-D-alanyl-D-alanine | cytosol | 6.3.2.15 | - | -
phospho-N-acetylmuramoyl-pentapeptide-transferase (meso-2,6-diaminopimelate) | Undecaprenyl phosphate + UDP-N-acetylmuramoyl-L-alanyl-D-glutamyl-meso-2,6-diaminopimeloyl-D-alanyl-D-alanine → Undecaprenyl-diphospho-N-acetylmuramoyl-L-alanyl-D-glutamyl-meso-2,6-diaminopimeloyl-D-alanyl-D-alanine + UMP | cytosol | 2.7.8.13 | GZSPA_RS07320 | -
UDP-N-acetylglucosamine-N-acetylmuramyl-(pentapeptide)pyrophosphoryl-undecaprenol N-acetylglucosamine transferase | UDP-N-acetyl-alpha-D-glucosamine(2-) + Undecaprenyl-diphospho-N-acetylmuramoyl-L-alanyl-D-glutamyl-meso-2,6-diaminopimeloyl-D-alanyl-D-alanine → H+ + Undecaprenyl-diphospho-N-acetylmuramoyl-(N-acetylglucosamine)-L-ala-D-glu-meso-2,6-diaminopimeloyl-D-ala-D-ala + UDP | cytosol | 2.4.1.227 | GZSPA_RS07335 | -
glutamine synthetase (uaagmda) | ATP + Ammonium + Undecaprenyl-diphospho-N-acetylmuramoyl-(N-acetylglucosamine)-L-ala-D-glu-meso-2,6-diaminopimeloyl-D-ala-D-ala → ADP + H+ + phosphate + Undecaprenyl-diphospho-N-acetylmuramoyl-(N-acetylglucosamine)-L-alanyl-D-glutaminyl-meso-2,6-diaminopimeloyl-D-alanyl-D-alanine | cytosol | 6.3.1.2 | GZSPA_RS24185 | -
Peptidoglycan subunit synthesis | Peptidoglycan polymer (n-1 subunits) + H+ + Undecaprenyl-diphospho-N-acetylmuramoyl-(N-acetylglucosamine)-L-ala-D-glu-meso-2,6-diaminopimeloyl-D-ala-D-ala → Peptidoglycan polymer (n subunits) + CO2 + Undecaprenyl diphosphate | cytosol | - | GZSPA_RS22020 or GZSPA_RS07660 | -
undecaprenyl-diphosphatase | H2O + Undecaprenyl diphosphate → H+ + phosphate + Undecaprenyl phosphate | cytosol | 3.6.1.27 | GZSPA_RS20715 | -
UDP-N-acetylglucosamine:undecaprenylphosphate N-acetylglucosamine -1-phosphate transferase | UDP-N-acetyl-alpha-D-glucosamine(2-) + Undecaprenyl phosphate → UMP + Undecaprenyl diphospho N-acetyl-glucosamine | cytosol | 2.7.8.33 | GZSPA_RS23800 | -
phospho-N-acetylmuramoyl-pentapeptide-transferase (gamma-glutamate) | UDP-N-acetylmuramoyl-L-alanyl-gamma-D-glutamyl-L-lysyl-D-alanyl-D-alanine + Undecaprenyl phosphate → Undecaprenyl-diphospho-N-acetylmuramoyl-L-alanyl-gamma-D-glutamyl-L-lysyl-D-alanyl-D-alanine + UMP | cytosol | 2.7.8.13 | GZSPA_RS07320 | -
UDP-N-acetylglucosamine-N-acetylmuramyl-(pentapeptide)pyrophosphoryl-undecaprenol N-acetylglucosamine transferase | Undecaprenyl-diphospho-N-acetylmuramoyl-L-alanyl-gamma-D-glutamyl-L-lysyl-D-alanyl-D-alanine + UDP-N-acetyl-alpha-D-glucosamine(2-) → H+ + Undecaprenyl-diphospho-N-acetylmuramoyl-(N-acetylglucosamine)-L-alanyl-gamma-D-glutamyl-L-lysyl-D-alanyl-D-alanine + UDP | cytosol | 2.4.1.227 | GZSPA_RS07335 | -
glutamine synthetase (uaaGgla) | ATP + Ammonium + Undecaprenyl-diphospho-N-acetylmuramoyl-(N-acetylglucosamine)-L-alanyl-gamma-D-glutamyl-L-lysyl-D-alanyl-D-alanine → ADP + H+ + phosphate + Undecaprenyl-diphospho-N-acetylmuramoyl-(N-acetylglucosamine)-L-alanyl-D-isoglutaminyl-L-lysyl-D-alanyl-D-alanine | cytosol | 6.3.1.2 | GZSPA_RS24185 | -
Undecaprenyl diphosphate synthase | Farnesyl diphosphate + 8 Isopentenyl diphosphate → 8 Diphosphate + Undecaprenyl diphosphate | cytosol | 2.5.1.31 | GZSPA_RS07795 | -
URFGTT | 2-Octaprenyl-6-methoxy-1,4-benzoquinone + S-Adenosyl-L-methionine → 2-Octaprenyl-3-methyl-6-methoxy-1,4-benzoquinone + S-Adenosyl-L-homocysteine + H+ | cytosol | 2.1.1.- | 1072569.3.3985_13.peg | -